Phosphatidylinositol phosphate metabolism in Homo sapiens
Subsystem of blankName (saracardoso/Metabolic_Models), a genome-scale metabolic model of Homo sapiens. It holds 8 reactions and 9 genes.

1. Phosphatidylinositol-3,4-Bisphosphate 4-Phosphatase (MAR02782), EC 3.1.3.66
   H2O + phosphatidylinositol-4,5-bisphosphate <=> 1-phosphatidyl-1D-myo-inositol-5-phosphate + Pi  (nucleus)
   Evidence: PMID 11756679, 7556092, 7567999, 9295334, 9356448

2. Phosphatidylinositol-3,4,5-Trisphosphate 3-Phosphatase (MAR02784), EC 3.1.3.67
   1-phosphatidyl-1D-myo-inositol-5-phosphate + H2O => PI pool + Pi  (nucleus)
   Evidence: PMID 7556092, 9367831 Closed in the default model.

3. Phospholipase D (MAR03779), EC 3.1.4.4
   H2O + PI pool => H+ + inositol + phosphatidate-LD-PI pool  (cytosol)
   Genes: PLD2
   Evidence: PMID 3135804 Closed in the default model.

4. Phospholipase D (MAR03786), EC 3.1.4.4
   H2O + PI pool => H+ + inositol + phosphatidate-LD-PI pool  (endoplasmic reticulum)
   Genes: PLD1
   Evidence: PMID 3135804

5. Phosphatidylinositol-3,4-Bisphosphate 4-Phosphatase (MAR02781), EC 3.1.3.66
   H2O + phosphatidylinositol-4,5-bisphosphate => Pi + 1-phosphatidyl-1D-myo-inositol-5-phosphate  (mitochondria)
   Genes: OXSM
   Evidence: PMID 11756679, 7556092, 7567999, 9295334, 9356448 Closed in the default model.

6. 1-Phosphatidylinositol 4-Kinase (MAR03303), EC 2.7.1.67
   ATP + 1-phosphatidyl-1D-myo-inositol-5-phosphate => ADP + H+ + phosphatidylinositol-4,5-bisphosphate  (mitochondria)
   Genes: PI4KB or PI4KA
   Evidence: PMID 10358929, 11493657, 7961848, 9211928 Closed in the default model.

7. 1-Phosphatidylinositol-4-Phosphate 5-Kinase (MAR03004), EC 2.7.1.68
   ATP + phosphatidylinositol-3,5-bisphosphate => ADP + H+ + phosphatidylinositol-3,4,5-trisphosphate  (endoplasmic reticulum)
   Genes: PIP4K2A or PIP4K2C or PIP4K2B
   Evidence: PMID 10231032, 10358929, 11493657, 9211928 Closed in the default model.

8. Phosphatidylinositol-3,4,5-Trisphosphate 3-Phosphatase (MAR03776), EC 3.1.3.67
   H2O + phosphatidylinositol-3,4,5-trisphosphate => phosphatidylinositol-3,5-bisphosphate + Pi  (endoplasmic reticulum)
   Genes: TPTE2
   Evidence: PMID 7556092 Closed in the default model.

Genes: OXSM, PIP4K2A, PIP4K2C, PIP4K2B, PI4KB, PI4KA, TPTE2, PLD2, PLD1